Ribosome - Streptococcus agalactiae 09mas018883
KEGG pathway sagm03010
Organism: Streptococcus agalactiae 09mas018883 (Prokaryotes > Bacteria > Bacilli > Streptococcus)
The steps and any description are KEGG's general ones. This genome's genes are matched to them by orthology.
Class: Genetic Information Processing > Translation

[Genes]
  BSA_12260: SSU ribosomal protein S1p [K02945]
  BSA_19030: SSU ribosomal protein S2p (SAe) [K02967]
  BSA_970: SSU ribosomal protein S3p (S3e) [K02982]
  BSA_21490: SSU ribosomal protein S4p (S9e) [K02986]
  BSA_1080: SSU ribosomal protein S5p (S2e) [K02988]
  BSA_17690: SSU ribosomal protein S6p [K02990]
  BSA_18410: SSU ribosomal protein S7p (S5e) [K02992]
  BSA_1050: SSU ribosomal protein S8p (S15Ae) [K02994]
  BSA_2720: SSU ribosomal protein S9p (S16e) [K02996]
  BSA_900: SSU ribosomal protein S10p (S20e) [K02946]
  BSA_1160: SSU ribosomal protein S11p (S14e) [K02948]
  BSA_18420: SSU ribosomal protein S12p (S23e) [K02950]
  BSA_1150: SSU ribosomal protein S13p (S18e) [K02952]
  BSA_1040: SSU ribosomal protein S14p (S29e) @ SSU ribosomal protein S14p (S29e), zinc-dependent [K02954]
  BSA_18260: SSU ribosomal protein S14p (S29e) @ SSU ribosomal protein S14p (S29e), zinc-independent [K02954]
  BSA_2600: SSU ribosomal protein S15p (S13e) [K02956]
  BSA_14390: SSU ribosomal protein S16p [K02959]
  BSA_1000: SSU ribosomal protein S17p (S11e) [K02961]
  BSA_17670: SSU ribosomal protein S18p @ SSU ribosomal protein S18p, zinc-independent [K02963]
  BSA_950: SSU ribosomal protein S19p (S15e) [K02965]
  BSA_10100: SSU ribosomal protein S20p [K02968]
  BSA_15110: SSU ribosomal protein S21p [K02970]
  BSA_15930: LSU ribosomal protein L1p (L10Ae) [K02863]
  BSA_940: LSU ribosomal protein L2p (L8e) [K02886]
  BSA_910: LSU ribosomal protein L3p (L3e) [K02906]
  BSA_920: LSU ribosomal protein L4p (L1e) [K02926]
  BSA_1030: LSU ribosomal protein L5p (L11e) [K02931]
  BSA_1060: LSU ribosomal protein L6p (L9e) [K02933]
  BSA_13810: LSU ribosomal protein L7/L12 (P1/P2) [K02935]
  BSA_21520: LSU ribosomal protein L9p [K02939]
  BSA_13820: LSU ribosomal protein L10p (P0) [K02864]
  BSA_15940: LSU ribosomal protein L11p (L12e) [K02867]
  BSA_2710: LSU ribosomal protein L13p (L13Ae) [K02871]
  BSA_1010: LSU ribosomal protein L14p (L23e) [K02874]
  BSA_1100: LSU ribosomal protein L15p (L27Ae) [K02876]
  BSA_980: LSU ribosomal protein L16p (L10e) [K02878]
  BSA_1180: LSU ribosomal protein L17p [K02879]
  BSA_1070: LSU ribosomal protein L18p (L5e) [K02881]
  BSA_6290: LSU ribosomal protein L19p [K02884]
  BSA_14630: LSU ribosomal protein L20p [K02887]
  BSA_14510: LSU ribosomal protein L21p [K02888]
  BSA_960: LSU ribosomal protein L22p (L17e) [K02890]
  BSA_930: LSU ribosomal protein L23p (L23Ae) [K02892]
  BSA_1020: LSU ribosomal protein L24p (L26e) [K02895]
  BSA_14490: LSU ribosomal protein L27p [K02899]
  BSA_1810: LSU ribosomal protein L28p [K02902]
  BSA_990: LSU ribosomal protein L29p (L35e) [K02904]
  BSA_1090: LSU ribosomal protein L30p (L7e) [K02907]
  BSA_6230: LSU ribosomal protein L31p @ LSU ribosomal protein L31p, zinc-independent [K02909]
  BSA_20960: LSU ribosomal protein L32p [K02911]
  BSA_20970: LSU ribosomal protein L33p @ LSU ribosomal protein L33p, zinc-independent [K02913]
  BSA_18650: LSU ribosomal protein L34p [K02914]
  BSA_14640: LSU ribosomal protein L35p [K02916]
  BSA_1140: LSU ribosomal protein L36p [K02919]
  Small Subunit Ribosomal RNA (BSA_r1190): ssuRNA; SSU ribosomal RNA [K01977]
  Small Subunit Ribosomal RNA (BSA_r4910): ssuRNA; SSU ribosomal RNA [K01977]
  Small Subunit Ribosomal RNA (BSA_r4140): ssuRNA; SSU ribosomal RNA [K01977]
  Small Subunit Ribosomal RNA (BSA_r290): ssuRNA; SSU ribosomal RNA [K01977]
  Small Subunit Ribosomal RNA (BSA_r2050): ssuRNA; SSU ribosomal RNA [K01977]
  Small Subunit Ribosomal RNA (BSA_r160): ssuRNA; SSU ribosomal RNA [K01977]
  Small Subunit Ribosomal RNA (BSA_r3080): ssuRNA; SSU ribosomal RNA [K01977]
  Large Subunit Ribosomal RNA (BSA_r1210): lsuRNA; LSU ribosomal RNA [K01980]
  Large Subunit Ribosomal RNA (BSA_r4160): lsuRNA; LSU ribosomal RNA [K01980]
  Large Subunit Ribosomal RNA (BSA_r2070): lsuRNA; LSU ribosomal RNA [K01980]
  Large Subunit Ribosomal RNA (BSA_r4930): lsuRNA; LSU ribosomal RNA [K01980]
  Large Subunit Ribosomal RNA (BSA_r3100): lsuRNA; LSU ribosomal RNA [K01980]
  Large Subunit Ribosomal RNA (BSA_r310): lsuRNA; LSU ribosomal RNA [K01980]
  Large Subunit Ribosomal RNA (BSA_r180): lsuRNA; LSU ribosomal RNA [K01980]
  BSA_r4940: 5S RNA [K01985]
  BSA_r1220: 5S RNA [K01985]
  BSA_r320: 5S RNA [K01985]
  BSA_r3110: 5S RNA [K01985]
  BSA_r4170: 5S RNA [K01985]
  BSA_r2080: 5S RNA [K01985]
  BSA_r190: 5S RNA [K01985]
